One subsystem of 267747.3 (emmamglass/PATHGENN), a genome-scale metabolic model of Cutibacterium acnes KPA171202: 10 reactions and 12 genes.
The model file names no subsystems; reactions are grouped by the subsystem or pathway that their identifiers have in BiGG, VMH, KEGG or MetaCyc, so a group may be only a fragment of its pathway.
Gene identifiers with a prefix, such as tco:Theco_0859, appear to be sequence matches in KEGG and can belong to other species.

- 5-Amino-6--5-phosphoribitylaminouracil + H2O -> 4--1-D-Ribitylamino-5-aminouracil + Phosphate in the cytosol. 5-amino-6-(5-phosphoribitylamino)uracil phosphatase (EC 3.1.3.-, 3.1.3.104), encoded by tco:Theco_0859 or tdf:H9L22_12865 or ern:BFV67_06690 or tez:BKM78_06485 or blut:EW640_12770.
- 4--1-D-Ribitylamino-5-aminouracil + 3-4-dihydroxy-2-butanone4-phosphate -> 6-7-Dimethyl-8--1-D-ribityllumazine + 2 H2O + Phosphate + H+ in the cytosol. 5-amino-6-(D-ribitylamino)uracil butanedionetransferase (EC 2.5.1.78), encoded by pac:PPA1749.
- H+ + 2 6-7-Dimethyl-8--1-D-ribityllumazine -> Riboflavin + 4--1-D-Ribitylamino-5-aminouracil in the cytosol. 6,7-Dimethyl-8-(1-D-ribityl)lumazine:6,7-dimethyl-8-(1-D-ribityl) (EC 2.5.1.9), encoded by pac:PPA1751.
- Riboflavin + ATP <-> FMN + ADP in the cytosol. ATP:riboflavin 5'-phosphotransferase (EC 2.7.1.26), encoded by pad:TIIST44_00355 or sbr:SY1_23010 or pac:PPA0064.
- ATP + FMN -> PPi + FAD in the cytosol. ATP:FMN adenylyltransferase (EC 2.7.7.2), encoded by pad:TIIST44_00355 or sbr:SY1_23010.
- H2O + FMN -> Phosphate + H+ + Riboflavin in the cytosol. Fmn Hydrolase (EC 3.1.3.-, 3.1.3.102, 3.1.3.2), encoded by pac:PPA0064 or ern:BFV67_06690.
- D-Ribulose5-phosphate -> Formate + 3-4-dihydroxy-2-butanone4-phosphate + H+ in the cytosol. 3,4-Dihydroxy-2-butanone 4-phosphate synthase (EC 4.1.99.12), encoded by pac:PPA1750.
- GTP + 3 H2O -> 2,5-Diamino-6-(5'-phosphoribosylamino)-4-pyrimidineone + PPi + Formate + 3 H+ in the cytosol. GTP 7,8-8,9-dihydrolase (diphosphate-forming) (EC 3.5.4.25), encoded by pac:PPA1750.
- H2O + H+ + 2,5-Diamino-6-(5'-phosphoribosylamino)-4-pyrimidineone -> 5-Amino-6--5-phosphoribosylaminouracil + NH3 in the cytosol. 2,5-Diamino-6-hydroxy-4-(5-phosphoribosylamino)-pyrimidine 2-aminohydrolase (EC 3.5.4.26), encoded by pac:PPA1752.
- NADP + 5-Amino-6--5-phosphoribitylaminouracil <-> NADPH + H+ + 5-Amino-6--5-phosphoribosylaminouracil in the cytosol. 5-Amino-6-(5-Phosphoribitylamino)Uracil:Nadp+ 1'-Oxidoreductase (EC 1.1.1.193), encoded by pac:PPA1752.

Genes: tco:Theco_0859, tdf:H9L22_12865, ern:BFV67_06690, tez:BKM78_06485, blut:EW640_12770, pac:PPA1750, pac:PPA1749, pad:TIIST44_00355, sbr:SY1_23010, pac:PPA0064, pac:PPA1751, pac:PPA1752

Subsystem: Riboflavin metabolism